Microbial metabolism in diverse environments - Thiomicrorhabdus lithotrophica
KEGG pathway tlh01120
Organism: Thiomicrorhabdus lithotrophica (Prokaryotes > Bacteria > other Gammaproteobacteria > Thiomicrorhabdus)
Derived from the reference map by orthology, which does not show that the pathway is active here.
Class: Pathway map

[Ectoine biosynthesis, aspartate => ectoine (module M00033, complete in this genome)]
1. L-Aspartate <=> 4-Phospho-L-aspartate. ATP + L-Aspartate <=> ADP + 4-Phospho-L-aspartate (R00480, EC 2.7.2.4). Catalysed by aspartate kinase: NR989_02035, NR989_03375.
2. 4-Phospho-L-aspartate <=> L-Aspartate 4-semialdehyde. L-Aspartate 4-semialdehyde + Orthophosphate + NADP+ <=> 4-Phospho-L-aspartate + NADPH + H+ (R02291, EC 1.2.1.11). Catalysed by aspartate-semialdehyde dehydrogenase: NR989_07800.
3. L-Aspartate 4-semialdehyde <=> L-2,4-Diaminobutanoate. L-Glutamate + L-Aspartate 4-semialdehyde <=> 2-Oxoglutarate + L-2,4-Diaminobutanoate (R06977, EC 2.6.1.76). Catalysed by diaminobutyrate-2-oxoglutarate transaminase: ectB (NR989_02045).
4. L-2,4-Diaminobutanoate <=> N(gamma)-Acetyldiaminobutyrate. L-2,4-Diaminobutanoate + Acetyl-CoA <=> N(gamma)-Acetyldiaminobutyrate + CoA (R06978, EC 2.3.1.178). Catalysed by L-2,4-diaminobutyric acid acetyltransferase: ectA (NR989_02050).
5. N(gamma)-Acetyldiaminobutyrate <=> Ectoine. N(gamma)-Acetyldiaminobutyrate <=> H2O + Ectoine (R06979, EC 4.2.1.108). Catalysed by L-ectoine synthase: NR989_02040.

[Pentose phosphate pathway, oxidative phase, glucose-6P => ribulose-5P (module M00006, complete in this genome)]
1. beta-D-Glucose 6-phosphate <=> D-Glucono-1,5-lactone 6-phosphate. beta-D-Glucose 6-phosphate + NADP+ <=> D-Glucono-1,5-lactone 6-phosphate + NADPH + H+ (R02736, EC 1.1.1.363, 1.1.1.49). Catalysed by glucose-6-phosphate 1-dehydrogenase: zwf (NR989_11155). Alternatively: beta-D-Glucose 6-phosphate + NAD+ <=> D-Glucono-1,5-lactone 6-phosphate + NADH + H+ (R10907, EC 1.1.1.363). Catalysed by glucose-6-phosphate 1-dehydrogenase: zwf.
2. D-Glucono-1,5-lactone 6-phosphate <=> 6-Phospho-D-gluconate. D-Glucono-1,5-lactone 6-phosphate + H2O <=> 6-Phospho-D-gluconate (R02035, EC 3.1.1.31). Catalysed by 6-phosphogluconolactonase: pgl (NR989_11150).
3. 6-Phospho-D-gluconate <=> D-Ribulose 5-phosphate. 6-Phospho-D-gluconate + NADP+ <=> D-Ribulose 5-phosphate + CO2 + NADPH + H+ (R01528, EC 1.1.1.44). Catalysed by 6-phosphogluconate dehydrogenase: gnd (NR989_11160). Alternatively: 6-Phospho-D-gluconate + NAD+ <=> D-Ribulose 5-phosphate + CO2 + NADH + H+ (R10221, EC 1.1.1.343). Catalysed by 6-phosphogluconate dehydrogenase: gnd.

[Reductive pentose phosphate cycle (Calvin cycle) (module M00165, partly present)]
1. CO2 + D-Ribulose 1,5-bisphosphate <=> 3-Phospho-D-glycerate. D-Ribulose 1,5-bisphosphate + CO2 + H2O <=> 2 3-Phospho-D-glycerate (R00024, EC 4.1.1.39). Catalysed by ribulose-bisphosphate carboxylase large chain: NR989_01495; ribulose-bisphosphate carboxylase small chain: NR989_01505.
2. 3-Phospho-D-glycerate <=> 3-Phospho-D-glyceroyl phosphate. ATP + 3-Phospho-D-glycerate <=> ADP + 3-Phospho-D-glyceroyl phosphate (R01512, EC 2.7.2.3). Catalysed by phosphoglycerate kinase: NR989_01480.
3. 3-Phospho-D-glyceroyl phosphate <=> D-Glyceraldehyde 3-phosphate. D-Glyceraldehyde 3-phosphate + Orthophosphate + NAD+ <=> 3-Phospho-D-glyceroyl phosphate + NADH + H+ (R01061, EC 1.2.1.12). Catalysed by glyceraldehyde 3-phosphate dehydrogenase (phosphorylating): gap (NR989_01475).
4. D-Glyceraldehyde 3-phosphate <=> Glycerone phosphate (R01015, EC 5.3.1.1). Catalysed by triosephosphate isomerase (TIM): tpiA (NR989_07725).
5. D-Glyceraldehyde 3-phosphate + Glycerone phosphate <=> D-Fructose 1,6-bisphosphate. D-Fructose 1,6-bisphosphate <=> Glycerone phosphate + D-Glyceraldehyde 3-phosphate (R01068, EC 4.1.2.13). Catalysed by fructose-bisphosphate aldolase, class II: fba (NR989_01490).
6. D-Fructose 1,6-bisphosphate <=> D-Fructose 6-phosphate. D-Fructose 1,6-bisphosphate + H2O <=> D-Fructose 6-phosphate + Orthophosphate (R00762, EC 3.1.3.11). Catalysed by fructose-1,6-bisphosphatase I: NR989_03470.
7. D-Fructose 6-phosphate + D-Glyceraldehyde 3-phosphate <=> D-Erythrose 4-phosphate + D-Xylulose 5-phosphate (R01067, EC 2.2.1.1). Catalysed by transketolase: tkt (NR989_01470).
8. D-Erythrose 4-phosphate + Glycerone phosphate <=> Sedoheptulose 1,7-bisphosphate. Sedoheptulose 1,7-bisphosphate <=> Glycerone phosphate + D-Erythrose 4-phosphate (R01829, EC 4.1.2.13). Catalysed by fructose-bisphosphate aldolase, class II: fba.
9. From the product of step 7: D-Erythrose 4-phosphate + D-Fructose 6-phosphate <=> Sedoheptulose 7-phosphate + D-Glyceraldehyde 3-phosphate. Reaction R08575. No gene is listed for this step.
10. From the product of step 8: Sedoheptulose 1,7-bisphosphate <=> Sedoheptulose 7-phosphate. Reaction R01845. No gene is listed for this step.
11. Sedoheptulose 7-phosphate + D-Glyceraldehyde 3-phosphate <=> D-Ribose 5-phosphate + D-Xylulose 5-phosphate (R01641, EC 2.2.1.1). Catalysed by transketolase: tkt.
12. D-Ribose 5-phosphate <=> D-Ribulose 5-phosphate (R01056, EC 5.3.1.6). Catalysed by ribose 5-phosphate isomerase A: rpiA (NR989_07295).
13. From the product of step 11: D-Xylulose 5-phosphate <=> D-Ribulose 5-phosphate. D-Ribulose 5-phosphate <=> D-Xylulose 5-phosphate (R01529, EC 5.1.3.1). Catalysed by ribulose-phosphate 3-epimerase: rpe (NR989_01630).
14. D-Ribulose 5-phosphate <=> D-Ribulose 1,5-bisphosphate. ATP + D-Ribulose 5-phosphate <=> ADP + D-Ribulose 1,5-bisphosphate (R01523, EC 2.7.1.19). Catalysed by phosphoribulokinase: NR989_00035.

[Pentose phosphate pathway (Pentose phosphate cycle) (module M00004, partly present)]
1. beta-D-Glucose 6-phosphate <=> D-Glucono-1,5-lactone 6-phosphate. Reaction R02736 (zwf), as in step 1 of module M00006. Alternatively: Reaction R10907 (zwf), as in step 1 of module M00006.
2. D-Glucono-1,5-lactone 6-phosphate <=> 6-Phospho-D-gluconate. Reaction R02035 (pgl), as in step 2 of module M00006.
3. 6-Phospho-D-gluconate <=> D-Ribulose 5-phosphate. Reaction R01528 (gnd), as in step 3 of module M00006. Alternatively: Reaction R10221 (gnd), as in step 3 of module M00006.
4. D-Ribulose 5-phosphate <=> D-Xylulose 5-phosphate. Reaction R01529 (rpe), as in step 13 of module M00165.
5. From the product of step 3: D-Ribulose 5-phosphate <=> D-Ribose 5-phosphate. Reaction R01056 (rpiA), as in step 12 of module M00165.
6. D-Ribose 5-phosphate + D-Xylulose 5-phosphate <=> Sedoheptulose 7-phosphate + D-Glyceraldehyde 3-phosphate. Reaction R01641 (tkt), as in step 11 of module M00165.
7. Sedoheptulose 7-phosphate + D-Glyceraldehyde 3-phosphate <=> D-Erythrose 4-phosphate + D-Fructose 6-phosphate. Reaction R08575. No gene is listed for this step.
8. D-Erythrose 4-phosphate + D-Xylulose 5-phosphate <=> D-Fructose 6-phosphate + D-Glyceraldehyde 3-phosphate. Reaction R01067 (tkt), as in step 7 of module M00165.
9. D-Fructose 6-phosphate <=> alpha-D-Glucose 6-phosphate. alpha-D-Glucose 6-phosphate <=> D-Fructose 6-phosphate (R13199, EC 5.3.1.9). Catalysed by glucose-6-phosphate isomerase: pgi (NR989_02640).
10. alpha-D-Glucose 6-phosphate <=> beta-D-Glucose 6-phosphate (R02739, EC 5.1.3.15, 5.3.1.9). Catalysed by glucose-6-phosphate 1-epimerase: NR989_11305; glucose-6-phosphate isomerase: pgi.

[Reductive citrate cycle (Arnon-Buchanan cycle) (module M00173, partly present)]
1. Acetyl-CoA <=> Pyruvate. Reaction R01196 or R10866. No gene is listed for this step.
2. Pyruvate <=> Phosphoenolpyruvate. ATP + Pyruvate + H2O <=> AMP + Phosphoenolpyruvate + Orthophosphate (R00199, EC 2.7.9.2). Catalysed by pyruvate, water dikinase: ppsA (NR989_08565).
3. Phosphoenolpyruvate <=> Oxaloacetate. Orthophosphate + Oxaloacetate <=> H2O + Phosphoenolpyruvate + CO2 (R00345, EC 4.1.1.31). Catalysed by phosphoenolpyruvate carboxylase: ppc (NR989_03460).
4. Oxaloacetate <=> (S)-Malate. Reaction R00342. No gene is listed for this step.
5. (S)-Malate <=> Fumarate. (S)-Malate <=> Fumarate + H2O (R01082, EC 4.2.1.2). Catalysed by fumarate hydratase, class II: NR989_04435.
6. Fumarate <=> Succinate. Quinone + Succinate <=> Hydroquinone + Fumarate (R02164, EC 1.3.5.1). Catalysed by succinate dehydrogenase flavoprotein subunit: sdhA (NR989_05045); succinate dehydrogenase iron-sulfur subunit: NR989_05040; succinate dehydrogenase cytochrome b subunit: sdhC (NR989_05055); succinate dehydrogenase membrane anchor subunit: sdhD (NR989_05050).
7. Succinate <=> Succinyl-CoA. ATP + Succinate + CoA <=> ADP + Orthophosphate + Succinyl-CoA (R00405, EC 6.2.1.5). Catalysed by succinyl-CoA synthetase alpha subunit: sucD (NR989_06635); succinyl-CoA synthetase beta subunit: sucC (NR989_06640).
8. Succinyl-CoA <=> 2-Oxoglutarate. Reaction R01197. No gene is listed for this step.
9. 2-Oxoglutarate <=> Isocitrate. Isocitrate + NADP+ <=> 2-Oxoglutarate + CO2 + NADPH + H+ (R00267, EC 1.1.1.42). Catalysed by isocitrate dehydrogenase: NR989_04925.
10. Isocitrate <=> cis-Aconitate. Isocitrate <=> cis-Aconitate + H2O (R01900, EC 4.2.1.3). Catalysed by aconitate hydratase 2 / 2-methylisocitrate dehydratase: NR989_05235.
11. cis-Aconitate <=> Citrate. Citrate <=> cis-Aconitate + H2O (R01325, EC 4.2.1.3). Catalysed by aconitate hydratase 2 / 2-methylisocitrate dehydratase: NR989_05235.
12. Citrate <=> (3S)-Citryl-CoA. Reaction R01322. No gene is listed for this step.
13. (3S)-Citryl-CoA <=> Oxaloacetate + Acetyl-CoA. Reaction R00354. No gene is listed for this step.

[Assimilatory nitrate reduction, nitrate => ammonia (module M00531, partly present)]
1. Nitrate <=> Nitrite. Nitrite + Acceptor + H2O <=> Nitrate + Reduced acceptor (R00798, EC 1.7.99.-). Catalysed by assimilatory nitrate reductase catalytic subunit: NR989_05320.
2. Nitrite <=> Ammonia. Ammonia + 3 NAD+ + 2 H2O <=> Nitrite + 3 NADH + 3 H+ (R00787, EC 1.7.1.15, 1.7.1.4). Catalysed by nitrite reductase (NADH) large subunit: nirB (NR989_05310); nitrite reductase (NADH) small subunit: nirD (NR989_05315); nitrite reductase [NAD(P)H] large subunit: NR989_05305. Alternatively: Ammonia + 3 NADP+ + 2 H2O <=> Nitrite + 3 NADPH + 3 H+ (R00789, EC 1.7.1.4). Catalysed by nitrite reductase [NAD(P)H] large subunit: NR989_05305.

[Further reactions]
* Acetyl-CoA <=> Malonyl-CoA. ATP + Acetyl-CoA + HCO3- <=> ADP + Orthophosphate + Malonyl-CoA (R00742, EC 6.4.1.2). Catalysed by acetyl-CoA carboxylase, biotin carboxylase subunit: accC (NR989_09320); acetyl-CoA carboxylase carboxyl transferase subunit alpha: NR989_05935; acetyl-CoA carboxylase carboxyl transferase subunit beta: accD (NR989_07775); acetyl-CoA carboxylase biotin carboxyl carrier protein: accB (NR989_09315).
* Oxaloacetate + Acetyl-CoA <=> Citrate. Citrate + CoA <=> Acetyl-CoA + H2O + Oxaloacetate (R00351, EC 2.3.3.5). Catalysed by 2-methylcitrate synthase: NR989_02125.
* Isocitrate <=> Oxalosuccinate. Isocitrate + NADP+ <=> Oxalosuccinate + NADPH + H+ (R01899, EC 1.1.1.42). Catalysed by isocitrate dehydrogenase: NR989_04925.
* Oxalosuccinate <=> 2-Oxoglutarate. Oxalosuccinate <=> 2-Oxoglutarate + CO2 (R00268, EC 1.1.1.42). Catalysed by isocitrate dehydrogenase: NR989_04925.
* 2-Oxoglutarate <=> L-Glutamate. L-Glutamate + NADP+ + H2O <=> 2-Oxoglutarate + Ammonia + NADPH + H+ (R00248, EC 1.4.1.13, 1.4.1.4). Catalysed by glutamate dehydrogenase (NADP+): NR989_04210; glutamate synthase (NADPH) large chain: gltB (NR989_10515); glutamate synthase (NADPH) small chain: NR989_10520.
* 5-Oxopentanoate <=> Glutarate. 5-Oxopentanoate + NAD+ + H2O <=> Glutarate + NADH + H+ (R02401, EC 1.2.1.20). Catalysed by succinate-semialdehyde dehydrogenase / glutarate-semialdehyde dehydrogenase: NR989_10145.
* Glycine <=> L-Serine. 5,10-Methylenetetrahydrofolate + Glycine + H2O <=> Tetrahydrofolate + L-Serine (R00945, EC 2.1.2.1). Catalysed by glycine hydroxymethyltransferase: NR989_06980.
* L-Serine <=> Hydroxypyruvate. L-Serine + Glyoxylate <=> Hydroxypyruvate + Glycine (R00588, EC 2.6.1.45). Catalysed by alanine-glyoxylate transaminase / serine-glyoxylate transaminase / serine-pyruvate transaminase: NR989_00415.
* D-Glycerate <=> 2-Phospho-D-glycerate. D-Glycerate + ATP <=> 2-Phospho-D-glycerate + ADP (R08572, EC 2.7.1.165). Catalysed by glycerate 2-kinase: NR989_01415.
* 2-Phospho-D-glycerate <=> Phosphoenolpyruvate. 2-Phospho-D-glycerate <=> Phosphoenolpyruvate + H2O (R00658, EC 4.2.1.11). Catalysed by enolase 1/2/3: eno (NR989_05915).
* Acetate <=> Acetyl-CoA. ATP + Acetate + CoA <=> AMP + Diphosphate + Acetyl-CoA (R00235, EC 6.2.1.1). Catalysed by acetyl-CoA synthetase: acs (NR989_05095).
* 10-Formyltetrahydrofolate <=> 5,10-Methenyltetrahydrofolate. 5,10-Methenyltetrahydrofolate + H2O <=> 10-Formyltetrahydrofolate + H+ (R01655, EC 3.5.4.9). Catalysed by methylenetetrahydrofolate dehydrogenase (NADP+) / methenyltetrahydrofolate cyclohydrolase: folD (NR989_04120).
* 5,10-Methenyltetrahydrofolate <=> 5,10-Methylenetetrahydrofolate. 5,10-Methylenetetrahydrofolate + NADP+ <=> 5,10-Methenyltetrahydrofolate + NADPH (R01220, EC 1.5.1.5). Catalysed by methylenetetrahydrofolate dehydrogenase (NADP+) / methenyltetrahydrofolate cyclohydrolase: folD.
* 5,10-Methylenetetrahydrofolate <=> 5-Methyltetrahydrofolate. 5-Methyltetrahydrofolate + NAD+ <=> 5,10-Methylenetetrahydrofolate + NADH + H+ (R07168, EC 1.5.1.54). Catalysed by methylenetetrahydrofolate reductase (NADH): metF (NR989_09880).
* Phosphoenolpyruvate <=> (2R)-O-Phospho-3-sulfolactate. (2R)-O-Phospho-3-sulfolactate <=> Sulfite + Phosphoenolpyruvate (R07476, EC 4.4.1.19). Catalysed by phosphosulfolactate synthase: NR989_03660.
* 5-Carboxymethyl-2-hydroxymuconate <=> 5-Carboxy-2-oxohept-3-enedioate (R04379, EC 5.3.3.10). Catalysed by 5-carboxymethyl-2-hydroxymuconate isomerase: NR989_05170.
* D-Fructose 6-phosphate <=> D-Fructose 1,6-bisphosphate. ATP + D-Fructose 6-phosphate <=> ADP + D-Fructose 1,6-bisphosphate (R00756, EC 2.7.1.11). Catalysed by ATP-dependent phosphofructokinase / diphosphate-dependent phosphofructokinase: NR989_07345.
* (S)-Malate <=> Pyruvate + CO2. (S)-Malate + NADP+ <=> Pyruvate + CO2 + NADPH + H+ (R00216, EC 1.1.1.40). Catalysed by malate dehydrogenase (oxaloacetate-decarboxylating)(NADP+): NR989_10600.
* Sulfite <=> Hydrogen sulfide. Hydrogen sulfide + 3 NADP+ + 3 H2O <=> Sulfite + 3 NADPH + 3 H+ (R00858, EC 1.8.1.2). Catalysed by sulfite reductase (NADPH) flavoprotein alpha-component: NR989_10180.
* Thiosulfate <=> Sulfate. Thiosulfate + 5 H2O + 8 Ferricytochrome c <=> 2 Sulfate + 8 Ferrocytochrome c + 10 H+ (R10151). Catalysed by L-cysteine S-thiosulfotransferase: soxA (NR989_08290); L-cysteine S-thiosulfotransferase: soxX (NR989_08275); S-sulfosulfanyl-L-cysteine sulfohydrolase: NR989_07005; sulfane dehydrogenase subunit SoxC: soxC (NR989_00820); sulfur-oxidizing protein SoxY: soxY (NR989_05330), soxY (NR989_08280); sulfur-oxidizing protein SoxZ: soxZ (NR989_05325), soxZ (NR989_08285); S-disulfanyl-L-cysteine oxidoreductase SoxD: NR989_00825.
* Hydrogen sulfide <=> Sulfur. Hydrogen sulfide + 2 Ferricytochrome c <=> Sulfur + 2 Ferrocytochrome c + 2 H+ (R09499, EC 1.8.2.3). Catalysed by sulfide dehydrogenase [flavocytochrome c] flavoprotein chain: NR989_08085, NR989_09410, NR989_10265, NR989_10275; cytochrome subunit of sulfide dehydrogenase: NR989_08080, NR989_09405, NR989_10280.
* (Z)-But-2-ene-1,2,3-tricarboxylate <=> (2S,3R)-3-Hydroxybutane-1,2,3-tricarboxylate. (2S,3R)-3-Hydroxybutane-1,2,3-tricarboxylate <=> (Z)-But-2-ene-1,2,3-tricarboxylate + H2O (R04425, EC 4.2.1.99). Catalysed by aconitate hydratase 2 / 2-methylisocitrate dehydratase: NR989_05235.
* (S)-Malate <=> Oxaloacetate. (S)-Malate + Quinone <=> Oxaloacetate + Hydroquinone (R00361, EC 1.1.5.4). Catalysed by malate dehydrogenase (quinone): NR989_10105.
* Glycolate <=> Glyoxylate. Glycolate + Oxygen <=> Glyoxylate + Hydrogen peroxide (R00475, EC 1.1.3.15). Catalysed by glycolate dehydrogenase FAD-linked subunit: NR989_00410; glycolate dehydrogenase FAD-binding subunit: NR989_00405; glycolate dehydrogenase iron-sulfur subunit: glcF (NR989_00400).
* Glycolate <=> Glyoxylate. Glycolate + Acceptor <=> Glyoxylate + Reduced acceptor (R00476, EC 1.1.99.14). Catalysed by glycolate dehydrogenase FAD-linked subunit: NR989_00410; glycolate dehydrogenase FAD-binding subunit: NR989_00405; glycolate dehydrogenase iron-sulfur subunit: glcF.
* Pyruvate <=> Phosphoenolpyruvate. ATP + Pyruvate <=> ADP + Phosphoenolpyruvate (R00200, EC 2.7.1.40). Catalysed by pyruvate kinase: pyk (NR989_01485).
* Pyruvate <=> Acetyl-CoA. Pyruvate + CoA + NAD+ <=> Acetyl-CoA + CO2 + NADH + H+ (R00209, EC 1.2.1.104). Catalysed by pyruvate dehydrogenase E1 component: aceE (NR989_06555); dihydrolipoyl dehydrogenase: NR989_03485, lpdA (NR989_06545); pyruvate dehydrogenase E2 component (dihydrolipoyllysine-residue acetyltransferase): aceF (NR989_06550).
* Succinate semialdehyde <=> Succinate. Succinate semialdehyde + NAD+ + H2O <=> Succinate + NADH + H+ (R00713, EC 1.2.1.16). Catalysed by succinate-semialdehyde dehydrogenase / glutarate-semialdehyde dehydrogenase: NR989_10145.
* Succinate semialdehyde <=> Succinate. Succinate semialdehyde + NADP+ + H2O <=> Succinate + NADPH + H+ (R00714, EC 1.2.1.16, 1.2.1.79). Catalysed by succinate-semialdehyde dehydrogenase / glutarate-semialdehyde dehydrogenase: NR989_10145.
* L-Glutamate <=> L-Glutamine. 2 L-Glutamate + NADP+ <=> L-Glutamine + 2-Oxoglutarate + NADPH + H+ (R00114, EC 1.4.1.13). Catalysed by glutamate synthase (NADPH) large chain: gltB; glutamate synthase (NADPH) small chain: NR989_10520.
* 2-Oxoglutarate <=> Succinyl-CoA. 2-Oxoglutarate + CoA + NAD+ <=> Succinyl-CoA + CO2 + NADH + H+ (R08549, EC 1.2.1.105). Catalysed by dihydrolipoyl dehydrogenase: NR989_03485, lpdA.
* L-Glutamate <=> L-Glutamyl-tRNA(Glu). tRNA(Glu) + L-Glutamate + ATP <=> L-Glutamyl-tRNA(Glu) + Diphosphate + AMP (R05578, EC 6.1.1.17). Catalysed by glutamyl-tRNA synthetase: gltX (NR989_05730).
* L-Glutamyl-tRNA(Glu) <=> (S)-4-Amino-5-oxopentanoate. L-Glutamyl-tRNA(Glu) + NADPH + H+ <=> (S)-4-Amino-5-oxopentanoate + tRNA(Glu) + NADP+ (R04109, EC 1.2.1.70). Catalysed by glutamyl-tRNA reductase: hemA (NR989_02265).
* (S)-4-Amino-5-oxopentanoate <=> 5-Aminolevulinate. 5-Aminolevulinate <=> (S)-4-Amino-5-oxopentanoate (R02272, EC 5.4.3.8). Catalysed by glutamate-1-semialdehyde 2,1-aminomutase: hemL (NR989_07310).
* 5-Aminolevulinate <=> Porphobilinogen. 2 5-Aminolevulinate <=> Porphobilinogen + 2 H2O (R00036, EC 4.2.1.24). Catalysed by porphobilinogen synthase: hemB (NR989_00810).
* Porphobilinogen <=> Hydroxymethylbilane. 4 Porphobilinogen + H2O <=> Hydroxymethylbilane + 4 Ammonia (R00084, EC 2.5.1.61). Catalysed by hydroxymethylbilane synthase: hemC (NR989_00690).
* Hydroxymethylbilane <=> Uroporphyrinogen III. Hydroxymethylbilane <=> Uroporphyrinogen III + H2O (R03165, EC 4.2.1.75). Catalysed by uroporphyrinogen-III synthase: NR989_00695.
* Uroporphyrinogen III <=> Precorrin 2. 2 S-Adenosyl-L-methionine + Uroporphyrinogen III <=> 2 S-Adenosyl-L-homocysteine + Precorrin 2 (R03194, EC 2.1.1.107). Catalysed by uroporphyrin-III C-methyltransferase / precorrin-2 dehydrogenase / sirohydrochlorin ferrochelatase: cysG (NR989_05335).
* Precorrin 2 <=> Sirohydrochlorin. Precorrin 2 + NAD+ <=> Sirohydrochlorin + NADH + H+ (R03947, EC 1.3.1.76). Catalysed by uroporphyrin-III C-methyltransferase / precorrin-2 dehydrogenase / sirohydrochlorin ferrochelatase: cysG.
* D-Fructose 6-phosphate <=> D-Fructose 1,6-bisphosphate. Diphosphate + D-Fructose 6-phosphate <=> Orthophosphate + D-Fructose 1,6-bisphosphate (R00764, EC 2.7.1.90). Catalysed by ATP-dependent phosphofructokinase / diphosphate-dependent phosphofructokinase: NR989_07345.
* D-Ribose 5-phosphate <=> 5-Phospho-alpha-D-ribose 1-diphosphate. ATP + D-Ribose 5-phosphate <=> AMP + 5-Phospho-alpha-D-ribose 1-diphosphate (R01049, EC 2.7.6.1). Catalysed by ribose-phosphate pyrophosphokinase: NR989_02280.
* D-Lysine <=> 6-Amino-2-oxohexanoate. D-Lysine + 2-Oxo acid <=> 6-Amino-2-oxohexanoate + D-Amino acid (R02851, EC 2.6.1.21). Catalysed by D-alanine transaminase: NR989_03135.
* L-Serine <=> O-Acetyl-L-serine. L-Serine + Acetyl-CoA <=> O-Acetyl-L-serine + CoA (R00586, EC 2.3.1.30). Catalysed by serine O-acetyltransferase: cysE (NR989_08225).
* L-Serine <=> 5,10-Methylenetetrahydromethanopterin. L-Serine + 5,6,7,8-Tetrahydromethanopterin <=> 5,10-Methylenetetrahydromethanopterin + Glycine + H2O (R09099, EC 2.1.2.1). Catalysed by glycine hydroxymethyltransferase: NR989_06980.
* 2-Phospho-D-glycerate <=> 3-Phospho-D-glycerate (R01518, EC 5.4.2.12). Catalysed by 2,3-bisphosphoglycerate-independent phosphoglycerate mutase: gpmI (NR989_10500).
* alpha-D-Glucose 6-phosphate <=> beta-D-Fructose 6-phosphate (R02740, EC 5.3.1.9). Catalysed by glucose-6-phosphate isomerase: pgi.
* L-Aspartate 4-semialdehyde <=> (2S,4S)-4-Hydroxy-2,3,4,5-tetrahydrodipicolinate. L-Aspartate 4-semialdehyde + Pyruvate <=> (2S,4S)-4-Hydroxy-2,3,4,5-tetrahydrodipicolinate + H2O (R10147, EC 4.3.3.7). Catalysed by 4-hydroxy-tetrahydrodipicolinate synthase: dapA (NR989_07020).
* Ammonia <=> L-Glutamine. ATP + L-Glutamate + Ammonia <=> ADP + Orthophosphate + L-Glutamine (R00253, EC 6.3.1.2). Catalysed by glutamine synthetase: glnA (NR989_02975).
* 3'-Phosphoadenylyl sulfate <=> Adenylyl sulfate. 3'-Phosphoadenylyl sulfate + H2O <=> Adenylyl sulfate + Orthophosphate (R00508, EC 3.1.3.7). Catalysed by 3'(2'), 5'-bisphosphate nucleotidase: NR989_09650.
* O-Succinyl-L-homoserine + Hydrogen sulfide <=> L-Homocysteine + Succinate (R01288, EC 2.5.1.-). Catalysed by O-succinylhomoserine sulfhydrylase: NR989_07755.
* Hydrogen sulfide <=> Polysulfide. n Hydrogen sulfide + n Quinone <=> Polysulfide + n Hydroquinone (R10152, EC 1.8.5.4). Catalysed by sulfide:quinone oxidoreductase: NR989_04650, NR989_05410.
* Thiosulfate <=> Sulfite. Thiosulfate + Cyanide ion <=> Sulfite + Thiocyanate (R01931, EC 2.8.1.1). Catalysed by thiosulfate/3-mercaptopyruvate sulfurtransferase: NR989_04790, NR989_08725; thiosulfate sulfurtransferase: NR989_06790.
* D-Glucose 1-phosphate <=> UDP-glucose. UTP + D-Glucose 1-phosphate <=> Diphosphate + UDP-glucose (R00289, EC 2.7.7.9). Catalysed by UTP--glucose-1-phosphate uridylyltransferase: galU (NR989_02645).
* UDP-glucose <=> UDP-glucuronate. UDP-glucose + H2O + 2 NAD+ <=> UDP-glucuronate + 2 NADH + 2 H+ (R00286, EC 1.1.1.22). Catalysed by UDPglucose 6-dehydrogenase: NR989_02635, NR989_08900.
* O-Phospho-L-serine <=> L-Serine. O-Phospho-L-serine + H2O <=> L-Serine + Orthophosphate (R00582, EC 3.1.3.3). Catalysed by phosphoserine phosphatase: serB (NR989_03230).
* (R)-Lactate <=> Pyruvate. (R)-Lactate + NAD+ <=> Pyruvate + NADH + H+ (R00704, EC 1.1.1.28). Catalysed by D-lactate dehydrogenase: NR989_10615.
* D-Fructose 1-phosphate <=> Glycerone phosphate. D-Fructose 1-phosphate <=> Glycerone phosphate + D-Glyceraldehyde (R02568, EC 4.1.2.13). Catalysed by fructose-bisphosphate aldolase, class II: fba.
* beta-D-Glucose <=> D-Glucono-1,5-lactone. beta-D-Glucose + NAD+ <=> D-Glucono-1,5-lactone + NADH + H+ (R01520, EC 1.1.1.47). Catalysed by glucose 1-dehydrogenase: NR989_08460.
* beta-D-Glucose <=> D-Glucono-1,5-lactone. beta-D-Glucose + NADP+ <=> D-Glucono-1,5-lactone + NADPH + H+ (R01521, EC 1.1.1.47). Catalysed by glucose 1-dehydrogenase: NR989_08460.
* beta-D-Glucose <=> beta-D-Glucose 6-phosphate. ATP + beta-D-Glucose <=> ADP + beta-D-Glucose 6-phosphate (R01600, EC 2.7.1.2). Catalysed by glucokinase: NR989_02400.
* alpha-D-Glucose <=> alpha-D-Glucose 6-phosphate. ATP + alpha-D-Glucose <=> ADP + alpha-D-Glucose 6-phosphate (R01786, EC 2.7.1.2). Catalysed by glucokinase: NR989_02400.
* D-Glucose 1-phosphate <=> alpha-D-Glucose 6-phosphate (R00959, EC 5.4.2.2). Catalysed by phosphoglucomutase: pgm (NR989_10660); phosphomannomutase / phosphoglucomutase: NR989_02630.
* Pyridoxamine <=> Pyridoxal. Pyridoxamine + H2O + Oxygen <=> Pyridoxal + Ammonia + Hydrogen peroxide (R01710, EC 1.4.3.5). Catalysed by pyridoxamine 5'-phosphate oxidase: pdxH (NR989_02195), pdxH (NR989_07460).
* Pyridoxine <=> Pyridoxal. Pyridoxine + Oxygen <=> Pyridoxal + Hydrogen peroxide (R01711, EC 1.4.3.5). Catalysed by pyridoxamine 5'-phosphate oxidase: pdxH.
* L-Homoserine <=> O-Phospho-L-homoserine. ATP + L-Homoserine <=> ADP + O-Phospho-L-homoserine (R01771, EC 2.7.1.39). Catalysed by homoserine kinase type II: NR989_00110.
* O-Phospho-L-homoserine <=> L-Threonine. O-Phospho-L-homoserine + H2O <=> L-Threonine + Orthophosphate (R01466, EC 4.2.3.1). Catalysed by threonine synthase: thrC (NR989_05860).
* L-Homoserine <=> L-Aspartate 4-semialdehyde. L-Homoserine + NAD+ <=> L-Aspartate 4-semialdehyde + NADH + H+ (R01773, EC 1.1.1.3). Catalysed by homoserine dehydrogenase: NR989_05870.
* L-Homoserine <=> L-Aspartate 4-semialdehyde. L-Homoserine + NADP+ <=> L-Aspartate 4-semialdehyde + NADPH + H+ (R01775, EC 1.1.1.3). Catalysed by homoserine dehydrogenase: NR989_05870.
* L-Homoserine <=> O-Succinyl-L-homoserine. Succinyl-CoA + L-Homoserine <=> CoA + O-Succinyl-L-homoserine (R01777, EC 2.3.1.46). Catalysed by homoserine O-acetyltransferase/O-succinyltransferase: NR989_09975.
* N-Succinyl-LL-2,6-diaminoheptanedioate <=> LL-2,6-Diaminoheptanedioate. N-Succinyl-LL-2,6-diaminoheptanedioate + H2O <=> Succinate + LL-2,6-Diaminoheptanedioate (R02734, EC 3.5.1.18). Catalysed by succinyl-diaminopimelate desuccinylase: dapE (NR989_06080).
* LL-2,6-Diaminoheptanedioate <=> meso-2,6-Diaminoheptanedioate (R02735, EC 5.1.1.7). Catalysed by diaminopimelate epimerase: dapF (NR989_02350).
* meso-2,6-Diaminoheptanedioate <=> L-Lysine. meso-2,6-Diaminoheptanedioate <=> L-Lysine + CO2 (R00451, EC 4.1.1.20). Catalysed by diaminopimelate decarboxylase: lysA (NR989_10035).
* O-Phospho-L-serine <=> 3-Phosphonooxypyruvate. O-Phospho-L-serine + 2-Oxoglutarate <=> 3-Phosphonooxypyruvate + L-Glutamate (R04173, EC 2.6.1.52). Catalysed by phosphoserine aminotransferase: serC (NR989_05545).
* 2,3,4,5-Tetrahydrodipicolinate <=> (2S,4S)-4-Hydroxy-2,3,4,5-tetrahydrodipicolinate. 2,3,4,5-Tetrahydrodipicolinate + NAD+ + H2O <=> (2S,4S)-4-Hydroxy-2,3,4,5-tetrahydrodipicolinate + NADH + H+ (R04198, EC 1.17.1.8). Catalysed by 4-hydroxy-tetrahydrodipicolinate reductase: dapB (NR989_04325).
* 2,3,4,5-Tetrahydrodipicolinate <=> (2S,4S)-4-Hydroxy-2,3,4,5-tetrahydrodipicolinate. 2,3,4,5-Tetrahydrodipicolinate + NADP+ + H2O <=> (2S,4S)-4-Hydroxy-2,3,4,5-tetrahydrodipicolinate + NADPH + H+ (R04199, EC 1.17.1.8). Catalysed by 4-hydroxy-tetrahydrodipicolinate reductase: dapB.
* 2,3,4,5-Tetrahydrodipicolinate <=> N-Succinyl-2-L-amino-6-oxoheptanedioate. Succinyl-CoA + 2,3,4,5-Tetrahydrodipicolinate + H2O <=> CoA + N-Succinyl-2-L-amino-6-oxoheptanedioate (R04365, EC 2.3.1.117). Catalysed by 2,3,4,5-tetrahydropyridine-2,6-dicarboxylate N-succinyltransferase: NR989_06070.
* N-Succinyl-LL-2,6-diaminoheptanedioate <=> N-Succinyl-2-L-amino-6-oxoheptanedioate. N-Succinyl-LL-2,6-diaminoheptanedioate + 2-Oxoglutarate <=> N-Succinyl-2-L-amino-6-oxoheptanedioate + L-Glutamate (R04475, EC 2.6.1.17). Catalysed by acetylornithine/N-succinyldiaminopimelate aminotransferase: NR989_08965.
* Urea-1-carboxylate <=> CO2. Urea-1-carboxylate + H2O <=> 2 CO2 + 2 Ammonia (R00005, EC 3.5.1.54). Catalysed by allophanate hydrolase: atzF (NR989_04165).
* Trinitrotoluene <=> 4-Hydroxylamino-2,6-dinitrotoluene. Trinitrotoluene + 2 NADPH + 2 H+ <=> 4-Hydroxylamino-2,6-dinitrotoluene + 2 NADP+ + H2O (R08014, EC 1.-.-.-). Catalysed by nitroreductase / dihydropteridine reductase: nfsB (NR989_06400); N-ethylmaleimide reductase: NR989_06310.
* Trinitrotoluene <=> 4-Hydroxylamino-2,6-dinitrotoluene. Trinitrotoluene + 2 NADH + 2 H+ <=> 4-Hydroxylamino-2,6-dinitrotoluene + 2 NAD+ + H2O (R08017, EC 1.-.-.-). Catalysed by nitroreductase / dihydropteridine reductase: nfsB; N-ethylmaleimide reductase: NR989_06310.
* Trinitrotoluene <=> 2-Hydroxylamino-4,6-dinitrotoluene. Trinitrotoluene + 2 NADH + 2 H+ <=> 2-Hydroxylamino-4,6-dinitrotoluene + 2 NAD+ + H2O (R08042, EC 1.-.-.-). Catalysed by nitroreductase / dihydropteridine reductase: nfsB; N-ethylmaleimide reductase: NR989_06310.
* 4-Nitrobenzoate <=> 4-Hydroxylaminobenzoate. 4-Nitrobenzoate + 2 NADPH + 2 H+ <=> 4-Hydroxylaminobenzoate + 2 NADP+ + H2O (R13557, EC 1.7.1.-). Catalysed by 4-nitrobenzoate reductase: NR989_05085.
* Guanidine <=> Carboxyguanidine. ATP + Guanidine + HCO3- <=> ADP + Orthophosphate + Carboxyguanidine (R13626, EC 6.3.4.26). Catalysed by urea/guanidine carboxylase: uca (NR989_04170).
* Carboxyguanidine <=> Urea-1-carboxylate. Carboxyguanidine + H2O <=> Urea-1-carboxylate + Ammonia (R13628, EC 3.5.1.140). Catalysed by carboxyguanidine deiminase: NR989_04180; carboxyguanidine deiminase: NR989_04175.

[Modules complete in this genome]
* Ectoine biosynthesis, aspartate => ectoine (M00033)
* Pentose phosphate pathway, oxidative phase, glucose-6P => ribulose-5P (M00006)
* Sulfur oxidation, SOX system, thiosulfate => sulfate (M00595)
* Sulfide oxidation, sulfide => sulfur (M00985)
